One subsystem of AGORA2 Staphylococcus aureus M0108, a genome-scale metabolic model of Staphylococcus aureus M0108, version 2.01: 9 reactions and 6 genes.

1. 6-phospho-beta-galactosidase, EC 3.2.1.85
   Water + Lactose 6-phosphate ⇌ 6-Phospho-D-galactose + D-glucose  (cytosol)

2. 6-phospho-beta-galactosidase, EC 3.2.1.85
   Water + Lactose 6-phosphate ⇌ 6-Phospho-D-galactose + beta D-glucose  (cytosol)
   Genes: UG3_RS14715

3. galactose-6-phosphate isomerase, EC 5.3.1.26
   6-Phospho-D-galactose ⇌ D-Tagatose 6-phosphate  (cytosol)

4. Galactitol-1-phosphate dehydrogenase, EC 1.1.1.251
   Galactitol 1-phosphate + Nicotinamide adenine dinucleotide ⇌ proton + Nicotinamide adenine dinucleotide - reduced + D-Tagatose 6-phosphate  (cytosol)
   Genes: UG3_RS04970

5. Galactokinase, EC 2.7.1.6
   ATP + D-Galactose → ADP + D-galactopyranose 1-phosphate + proton  (cytosol)

6. UDPglucose-Hexose-1-Phosphate Uridylyltransferase, EC 2.7.7.12
   D-galactopyranose 1-phosphate + UDPglucose ⇌ D-Glucose 1-phosphate + UDP-D-galactose(2-)  (cytosol)

7. UTP-Glucose-1-Phosphate Uridylyltransferase, EC 2.7.7.9
   D-Glucose 1-phosphate + proton + UTP ⇌ Diphosphate + UDPglucose  (cytosol)
   Genes: UG3_RS16205

8. UDPglucose 4-Epimerase, EC 5.1.3.2
   UDPglucose ⇌ UDP-D-galactose(2-)  (cytosol)
   Genes: UG3_RS04555 or UG3_RS04380

9. Tagatose-bisphosphate aldolase, EC 4.1.2.40
   D-Tagatose 1,6-biphosphate ⇌ Dihydroxyacetone phosphate + Glyceraldehyde 3-phosphate  (cytosol)
   Genes: UG3_RS14730

Genes: UG3_RS14715, UG3_RS16205, UG3_RS04970, UG3_RS14730, UG3_RS04555, UG3_RS04380

Subsystem: Galactose metabolism